Fatty acid biosynthesis in Streptococcus pyogenes MGAS1882
Subsystem of Path2Models BMID000000142761, a genome-scale metabolic model of Streptococcus pyogenes MGAS1882. It holds 43 reactions and 12 genes.
The model assigns no subsystems; reactions are grouped by the KEGG pathway of their KEGG reaction, so a group may be only a fragment of its pathway. Arrows are two-way because the pipeline did not curate directions.

1. Hexadecanoyl-[acyl-carrier protein]:malonyl-CoA C-acyltransferase(decarboxylating, oxoacyl- and enoyl-reducing) (MNXR1835_i), EC 1.3.1.9, 2.3.1.86
   H(+) + NADH(2-) + trans-Hexadec-2-enoyl-[acp] <-> NAD(+) + palmitoyl-[acyl-carrier protein]  (intracellular)
   Genes: MGAS1882_1399
   KEGG R04969

2. R07762 (MNXR36453_i), EC 2.3.1.179, 2.3.1.199, 2.3.1.41
   CO(2) + 3-Oxostearoyl-[acp] + holo-[acyl-carrier protein] <-> carboxyacetyl-[acyl-carrier protein] + palmitoyl-[acyl-carrier protein]  (intracellular)
   Genes: MGAS1882_1396
   KEGG R07762

3. Hexadecanoyl-[acyl-carrier protein:malonyl-CoA C-acyltransferase(decarboxylating, oxoacyl- and enoyl-reducing and thioester-hydrolysing) (MNXR1836_i), EC 1.3.1.10, 2.3.1.85
   H(+) + trans-Hexadec-2-enoyl-[acp] + NADPH <-> NADP(+) + palmitoyl-[acyl-carrier protein]  (intracellular)
   Genes: MGAS1882_1399
   KEGG R04970

4. R07763 (MNXR192_i), EC 1.1.1.100
   H(+) + 3-Oxostearoyl-[acp] + NADPH <-> 3-Hydroxyoctadecanoyl-[acp] + NADP(+)  (intracellular)
   Genes: MGAS1882_0389 or MGAS1882_1397
   KEGG R07763

5. R07764 (MNXR148_i), EC 4.2.1.134
   H2O + (2E)-Octadecenoyl-[acp] <-> 3-Hydroxyoctadecanoyl-[acp]  (intracellular)
   Genes: MGAS1882_1394
   KEGG R07764

6. (3R)-3-Hydroxypalmitoyl-[acyl-carrier-protein]:NADP+ oxidoreductase (MNXR190_i), EC 1.1.1.100, 2.3.1.85, 2.3.1.86
   H(+) + 3-oxopalmitoyl-[acyl-carrier protein] + NADPH <-> (3R)-3-Hydroxypalmitoyl-[acyl-carrier protein] + NADP(+)  (intracellular)
   Genes: MGAS1882_0389 or MGAS1882_1397
   KEGG R04543

7. (3R)-3-Hydroxypalmitoyl-[acyl-carrier-protein] hydro-lyase (MNXR146_i), EC 2.3.1.85, 2.3.1.86, 4.2.1.59, 4.2.1.61
   H2O + trans-Hexadec-2-enoyl-[acp] <-> (3R)-3-Hydroxypalmitoyl-[acyl-carrier protein]  (intracellular)
   Genes: MGAS1882_1394
   KEGG R04544

8. (3R)-3-Hydroxytetradecanoyl-[acyl-carrier-protein]:NADP+ oxidoreductase (MNXR188_i), EC 1.1.1.100, 2.3.1.85, 2.3.1.86
   H(+) + 3-Oxotetradecanoyl-[acp] + NADPH <-> (3R)-3-Hydroxytetradecanoyl-[acyl-carrier protein] + NADP(+)  (intracellular)
   Genes: MGAS1882_0389 or MGAS1882_1397
   KEGG R04566

9. (3R)-3-Hydroxypalmitoyl-[acyl-carrier-protein] hydro-lyase (MNXR144_i), EC 2.3.1.85, 2.3.1.86, 4.2.1.59, 4.2.1.61
   H2O + trans-Tetradec-2-enoyl-[acp] <-> (3R)-3-Hydroxytetradecanoyl-[acyl-carrier protein]  (intracellular)
   Genes: MGAS1882_1394
   KEGG R04568

10. (3R)-3-Hydroxydodecanoyl-[acyl-carrier-protein]:NADP+ oxidoreductase (MNXR186_i), EC 1.1.1.100, 2.3.1.85, 2.3.1.86
   H(+) + 3-Oxododecanoyl-[acp] + NADPH <-> (R)-3-Hydroxydodecanoyl-[acp] + NADP(+)  (intracellular)
   Genes: MGAS1882_0389 or MGAS1882_1397
   KEGG R04964

11. (3R)-3-Hydroxybutanoyl-[acyl-carrier-protein] hydro-lyase (MNXR142_i), EC 2.3.1.85, 2.3.1.86, 4.2.1.58, 4.2.1.59, 4.2.1.60, 4.2.1.61
   H2O + trans-Dodec-2-enoyl-[acp] <-> (R)-3-Hydroxydodecanoyl-[acp]  (intracellular)
   Genes: MGAS1882_1394
   KEGG R04965

12. (3R)-3-Hydroxydecanoyl-[acyl-carrier-protein]:NADP+ oxidoreductase (MNXR185_i), EC 1.1.1.100, 2.3.1.85, 2.3.1.86
   H(+) + 3-Oxodecanoyl-[acp] + NADPH <-> (3R)-3-Hydroxydecanoyl-[acyl-carrier protein] + NADP(+)  (intracellular)
   Genes: MGAS1882_0389 or MGAS1882_1397
   KEGG R04534

13. (3R)-3-Hydroxybutanoyl-[acyl-carrier-protein] hydro-lyase (MNXR141_i), EC 2.3.1.85, 2.3.1.86, 4.2.1.58, 4.2.1.59, 4.2.1.60, 4.2.1.61
   H2O + trans-Dec-2-enoyl-[acp] <-> (3R)-3-Hydroxydecanoyl-[acyl-carrier protein]  (intracellular)
   Genes: MGAS1882_1394
   KEGG R04535

14. (3R)-3-Hydroxyoctanoyl-[acyl-carrier-protein]:NADP+ oxidoreductase (MNXR196_i), EC 1.1.1.100, 2.3.1.85, 2.3.1.86
   H(+) + 3-Oxooctanoyl-[acp] + NADPH <-> (3R)-3-Hydroxyoctanoyl-[acyl-carrier protein] + NADP(+)  (intracellular)
   Genes: MGAS1882_0389 or MGAS1882_1397
   KEGG R04536

15. (3R)-3-Hydroxybutanoyl-[acyl-carrier-protein] hydro-lyase (MNXR152_i), EC 2.3.1.85, 2.3.1.86, 4.2.1.58, 4.2.1.59, 4.2.1.61
   H2O + trans-Oct-2-enoyl-[acp] <-> (3R)-3-Hydroxyoctanoyl-[acyl-carrier protein]  (intracellular)
   Genes: MGAS1882_1394
   KEGG R04537

16. (3R)-3-Hydroxyhexanoyl-[acyl-carrier-protein]:NADP+ oxidoreductase (MNXR195_i), EC 1.1.1.100, 2.3.1.85, 2.3.1.86
   H(+) + 3-Oxohexanoyl-[acp] + NADPH <-> (R)-3-Hydroxyhexanoyl-[acp] + NADP(+)  (intracellular)
   Genes: MGAS1882_0389 or MGAS1882_1397
   KEGG R04953

17. (3R)-3-Hydroxybutanoyl-[acyl-carrier-protein] hydro-lyase (MNXR151_i), EC 2.3.1.85, 2.3.1.86, 4.2.1.58, 4.2.1.59
   H2O + trans-Hex-2-enoyl-[acp] <-> (R)-3-Hydroxyhexanoyl-[acp]  (intracellular)
   Genes: MGAS1882_1394
   KEGG R04954

18. (3R)-3-Hydroxybutanoyl-[acyl-carrier protein]:NADP+ oxidoreductase (MNXR15709_i), EC 1.1.1.100, 2.3.1.85, 2.3.1.86
   H(+) + acetoacetyl-[acyl-carrier protein] + NADPH <-> NADP(+) + (3R)-3-Hydroxybutanoyl-[acyl-carrier protein]  (intracellular)
   Genes: MGAS1882_0389 or MGAS1882_1397
   KEGG R04533

19. (3R)-3-Hydroxybutanoyl-[acyl-carrier-protein] hydro-lyase (MNXR7646_i), EC 4.2.1.58, 4.2.1.59
   H2O + But-2-enoyl-[acyl-carrier protein] <-> (3R)-3-Hydroxybutanoyl-[acyl-carrier protein]  (intracellular)
   Genes: MGAS1882_1394
   KEGG R04428

20. Tetradecanoyl-[acyl-carrier protein]:malonyl-CoA C-acyltransferase(decarboxylating, oxoacyl- and enoyl-reducing and thioester-hydrolysing) (MNXR1832_i), EC 1.3.1.10, 2.3.1.85
   H(+) + trans-Tetradec-2-enoyl-[acp] + NADPH <-> NADP(+) + myristoyl-[acyl-carrier protein]  (intracellular)
   Genes: MGAS1882_1399
   KEGG R04967

21. Tetradecanoyl-[acyl-carrier protein]:malonyl-CoA C-acyltransferase(decarboxylating, oxoacyl- and enoyl-reducing) (MNXR1831_i), EC 1.3.1.9, 2.3.1.86
   H(+) + NADH(2-) + trans-Tetradec-2-enoyl-[acp] <-> myristoyl-[acyl-carrier protein] + NAD(+)  (intracellular)
   Genes: MGAS1882_1399
   KEGG R04966

22. Tetradecanoyl-[acyl-carrier protein]:malonyl-[acyl-carrier-protein] C-acyltransferase (decarboxylating) (MNXR36129_i), EC 2.3.1.179, 2.3.1.180, 2.3.1.41, 2.3.1.85, 2.3.1.86
   CO(2) + 3-oxopalmitoyl-[acyl-carrier protein] + holo-[acyl-carrier protein] <-> carboxyacetyl-[acyl-carrier protein] + myristoyl-[acyl-carrier protein]  (intracellular)
   Genes: MGAS1882_1396
   KEGG R04968

23. Acyl-[acyl-carrier-protein]:malonyl-[acyl-carrier-protein] C-acyltransferase (decarboxylating) (MNXR36022_i), EC 2.3.1.179, 2.3.1.180, 2.3.1.41, 2.3.1.85, 2.3.1.86
   acetyl-[acyl-carrier protein] + carboxyacetyl-[acyl-carrier protein] <-> acetoacetyl-[acyl-carrier protein] + CO(2) + holo-[acyl-carrier protein]  (intracellular)
   Genes: MGAS1882_1401 or MGAS1882_1396
   KEGG R04355

24. acetyl-CoA:[acyl-carrier-protein] S-acetyltransferase (MNXR35617_i), EC 2.3.1.179, 2.3.1.180, 2.3.1.38, 2.3.1.41, 2.3.1.85, 2.3.1.86
   CoA + acetyl-[acyl-carrier protein] <-> acetyl-CoA(4-) + holo-[acyl-carrier protein]  (intracellular)
   Genes: MGAS1882_1401
   KEGG R01624

25. dodecanoyl-[acyl-carrier-protein]:malonyl-[acyl-carrier-protein] C-acyltransferase (decarboxylating) (MNXR54913_i), EC 2.3.1.179, 2.3.1.180, 2.3.1.41, 2.3.1.85, 2.3.1.86
   CO(2) + 3-Oxotetradecanoyl-[acp] + holo-[acyl-carrier protein] <-> carboxyacetyl-[acyl-carrier protein] + a dodecanoyl-[acp]  (intracellular)
   Genes: MGAS1882_1396
   KEGG R04726

26. Dodecanoyl-[acyl-carrier protein]:malonyl-CoA C-acyltransferase(decarboxylating, oxoacyl- and enoyl-reducing) (MNXR55308_i), EC 1.3.1.9, 2.3.1.86
   H(+) + NADH(2-) + trans-Dodec-2-enoyl-[acp] <-> a dodecanoyl-[acp] + NAD(+)  (intracellular)
   Genes: MGAS1882_1399
   KEGG R04724

27. Dodecanoyl-[acyl-carrier protein]: malonyl-CoA C-acyltransferase(decarboxylating, oxoacyl- and enoyl-reducing and thioester-hydrolysing) (MNXR55309_i), EC 1.3.1.10, 2.3.1.85
   H(+) + trans-Dodec-2-enoyl-[acp] + NADPH <-> NADP(+) + a dodecanoyl-[acp]  (intracellular)
   Genes: MGAS1882_1399
   KEGG R04725

28. Decanoyl-[acyl-carrier protein]:malonyl-CoA C-acyltransferase(decarboxylating, oxoacyl- and enoyl-reducing and thioester-hydrolysing) (MNXR1826_i), EC 1.3.1.10, 2.3.1.85
   H(+) + trans-Dec-2-enoyl-[acp] + NADPH <-> decanoyl-[acyl-carrier protein] + NADP(+)  (intracellular)
   Genes: MGAS1882_1399
   KEGG R04962

29. Decanoyl-[acyl-carrier protein]:malonyl-CoA C-acyltransferase(decarboxylating, oxoacyl- and enoyl-reducing) (MNXR1825_i), EC 1.3.1.9, 2.3.1.86
   H(+) + NADH(2-) + trans-Dec-2-enoyl-[acp] <-> decanoyl-[acyl-carrier protein] + NAD(+)  (intracellular)
   Genes: MGAS1882_1399
   KEGG R04961

30. Decanoyl-[acyl-carrier protein]:malonyl-[acyl-carrier-protein] C-acyltransferase (decarboxylating) (MNXR36128_i), EC 2.3.1.179, 2.3.1.180, 2.3.1.41, 2.3.1.85, 2.3.1.86
   CO(2) + 3-Oxododecanoyl-[acp] + holo-[acyl-carrier protein] <-> decanoyl-[acyl-carrier protein] + carboxyacetyl-[acyl-carrier protein]  (intracellular)
   Genes: MGAS1882_1396
   KEGG R04963

31. Octanoyl-[acyl-carrier protein]:malonyl-[acyl-carrier-protein] C-acyltransferase (decarboxylating) (MNXR36127_i), EC 2.3.1.179, 2.3.1.180, 2.3.1.41, 2.3.1.85, 2.3.1.86
   CO(2) + 3-Oxodecanoyl-[acp] + holo-[acyl-carrier protein] <-> carboxyacetyl-[acyl-carrier protein] + octanoyl-[acyl-carrier protein]  (intracellular)
   Genes: MGAS1882_1396
   KEGG R04960

32. hexanoyl-[acyl-carrier protein]:malonyl-[acyl-carrier-protein] C-acyltransferase (decarboxylating) (MNXR36126_i), EC 2.3.1.179, 2.3.1.180, 2.3.1.41, 2.3.1.85, 2.3.1.86
   CO(2) + 3-Oxooctanoyl-[acp] + holo-[acyl-carrier protein] <-> carboxyacetyl-[acyl-carrier protein] + Hexanoyl-[acp]  (intracellular)
   Genes: MGAS1882_1396
   KEGG R04957

33. Hexanoyl-[acyl-carrier protein]:malonyl-CoA C-acyltransferase(decarboxylating, oxoacyl- and enoyl-reducing) (MNXR1845_i), EC 1.3.1.9, 2.3.1.86
   H(+) + NADH(2-) + trans-Hex-2-enoyl-[acp] <-> Hexanoyl-[acp] + NAD(+)  (intracellular)
   Genes: MGAS1882_1399
   KEGG R04955

34. Hexanoyl-[acyl-carrier protein]:oxoacyl- and enoyl-reducing and thioester-hydrolysing) (MNXR1846_i), EC 1.3.1.10, 2.3.1.85
   H(+) + trans-Hex-2-enoyl-[acp] + NADPH <-> Hexanoyl-[acp] + NADP(+)  (intracellular)
   Genes: MGAS1882_1399
   KEGG R04956

35. Octanoyl-[acyl-carrier protein]:malonyl-CoA C-acyltransferase(decarboxylating, oxoacyl- and enoyl-reducing and thioester-hydrolysing) (MNXR1848_i), EC 1.3.1.10, 2.3.1.85
   H(+) + trans-Oct-2-enoyl-[acp] + NADPH <-> NADP(+) + octanoyl-[acyl-carrier protein]  (intracellular)
   Genes: MGAS1882_1399
   KEGG R04959

36. Butyryl-[acyl-carrier protein]:malonyl-CoA C-acyltransferase(decarboxylating, oxoacyl- and enoyl-reducing and thioester-hydrolysing) (MNXR1844_i), EC 1.3.1.10
   H(+) + But-2-enoyl-[acyl-carrier protein] + NADPH <-> Butyryl-[acp] + NADP(+)  (intracellular)
   Genes: MGAS1882_1399
   KEGG R04430

37. Butyryl-[acyl-carrier protein]:malonyl-CoA C-acyltransferase(decarboxylating, oxoacyl- and enoyl-reducing) (MNXR1843_i), EC 1.3.1.9, 2.3.1.86
   H(+) + NADH(2-) + But-2-enoyl-[acyl-carrier protein] <-> Butyryl-[acp] + NAD(+)  (intracellular)
   Genes: MGAS1882_1399
   KEGG R04429

38. butyryl-[acyl-carrier protein]:malonyl-[acyl-carrier-protein] C-acyltransferase (decarboxylating) (MNXR36125_i), EC 2.3.1.179, 2.3.1.180, 2.3.1.41, 2.3.1.85, 2.3.1.86
   CO(2) + 3-Oxohexanoyl-[acp] + holo-[acyl-carrier protein] <-> carboxyacetyl-[acyl-carrier protein] + Butyryl-[acp]  (intracellular)
   Genes: MGAS1882_1396
   KEGG R04952

39. Malonyl-CoA:[acyl-carrier-protein] S-malonyltransferase (MNXR35619_i), EC 2.3.1.0, 2.3.1.39, 2.3.1.85, 2.3.1.86
   CoA + carboxyacetyl-[acyl-carrier protein] <-> malonyl-CoA(5-) + holo-[acyl-carrier protein]  (intracellular)
   Genes: MGAS1882_1398
   KEGG R01626

40. Acetyl-CoA:carbon-dioxide ligase (ADP-forming) (MNXR358_i), EC 6.4.1.2
   H(+) + malonyl-CoA(5-) + ADP + phosphate <-> acetyl-CoA(4-) + ATP + bicarbonate  (intracellular)
   Genes: MGAS1882_1391 or MGAS1882_1392 or MGAS1882_1393 or MGAS1882_1395
   KEGG R00742

41. Octanoyl-[acyl-carrier protein]:malonyl-CoA C-acyltransferase(decarboxylating, oxoacyl- and enoyl-reducing) (MNXR1847_i), EC 1.3.1.9, 2.3.1.86
   H(+) + NADH(2-) + trans-Oct-2-enoyl-[acp] <-> NAD(+) + octanoyl-[acyl-carrier protein]  (intracellular)
   Genes: MGAS1882_1399
   KEGG R04958

42. R07765 (MNXR1839_i), EC 1.3.1.93
   H(+) + NADH(2-) + (2E)-Octadecenoyl-[acp] <-> Octadecanoyl-[acyl-carrier protein] + NAD(+)  (intracellular)
   Genes: MGAS1882_1399
   KEGG R07765

43. Palmitate:CoA ligase (AMP-forming) (MNXR2003_i), EC 6.2.1.12, 6.2.1.3
   diphosphate(3-) + AMP + palmitoyl-CoA <-> palmitate + CoA + ATP  (intracellular)
   Genes: MGAS1882_0459
   KEGG R01280

Genes: MGAS1882_1399, MGAS1882_1394, MGAS1882_1396, MGAS1882_0389, MGAS1882_1397, MGAS1882_1401, MGAS1882_1398, MGAS1882_0459, MGAS1882_1391, MGAS1882_1392, MGAS1882_1393, MGAS1882_1395